ec042 (PaulineGHG/aucomana): pyrimidine deoxyribonucleotides biosynthesis from CTP
Organism: an organism or community that the file does not name
6 reactions and 14 genes.

1. CTP diphosphohydrolase (RXN-12195)
   H2O + CTP -> H+ + phosphate + CDP  (cytosol)
   Genes: EC042_3161

2. ribonucleoside-diphosphate reductase 1 (CDPREDUCT-RXN)
   CDP + a reduced thioredoxin -> dCDP + an oxidized thioredoxin + H2O  (cytosol)
   Genes: (EC042_2874) or (EC042_2475) or (EC042_2474) or (EC042_2873) or (EC042_2982)

3. ATP:nucleoside-diphosphate phosphatransferase (DCDPKIN-RXN)
   dCDP + ATP -> dCTP + ADP  (cytosol)
   Genes: predicted_CP000802_1_2656_vs_FN554766.1;predicted_ECIAI1_2570_vs_FN554766.1;predicted_UTI89_C2840_vs_FN554766.1

4. thymidylate synthase (THYMIDYLATESYN-RXN)
   a 5,10-methylenetetrahydrofolate + dUMP -> dTMP + a 7,8-dihydrofolate  (cytosol)
   Genes: (EC042_4226) or (EC042_3024)

5. Thymidylate kinase (DTMPKI-RXN)
   ATP + dTMP -> ADP + dTDP  (cytosol)
   Genes: (EC042_1146 and EC042_0271) or (EC042_1168) or (EC042_1112) or (EC042_1167)

6. ATP:nucleoside-diphosphate phosphatransferase (DTDPKIN-RXN)
   dTDP + ATP -> dTTP + ADP  (cytosol)
   Genes: predicted_CP000802_1_2656_vs_FN554766.1;predicted_ECIAI1_2570_vs_FN554766.1;predicted_UTI89_C2840_vs_FN554766.1

Genes: EC042_2874, EC042_2475, EC042_2474, EC042_2873, EC042_2982, predicted_CP000802_1_2656_vs_FN554766.1;predicted_ECIAI1_2570_vs_FN554766.1;predicted_UTI89_C2840_vs_FN554766.1, EC042_1146, EC042_0271, EC042_1168, EC042_1112, EC042_1167, EC042_3161, EC042_4226, EC042_3024